Citrate cycle (TCA cycle) in Hoylesella saccharolytica
Subsystem of 633701.0 (lanl/friendlyNets), a genome-scale metabolic model of Hoylesella saccharolytica. It holds 5 reactions and 10 genes.
The model file names no subsystems; reactions are grouped by the subsystem or pathway that their identifiers have in BiGG, VMH, KEGG or MetaCyc, so a group may be only a fragment of its pathway.

- H2CO3 + ATP + Pyruvate -> ADP + Phosphate + Oxaloacetate + H+ in the cytosol. Pyruvate:carbon-dioxide ligase (ADP-forming) (EC 6.4.1.1), encoded by EKX99850.1.
- L-Malate + NAD <-> NADH + Oxaloacetate + H+ in the cytosol. (S)-malate:NAD+ oxidoreductase (EC 1.1.1.299, 1.1.1.37), encoded by EKY01994.1.
- ATP + CoA + Succinate -> Succinyl-CoA + ADP + Phosphate in the cytosol. Succinate:CoA ligase (ADP-forming) (EC 6.2.1.5), encoded by EKX97271.1 and EKX97272.1.
- L-Malate <-> H2O + Fumarate in the cytosol. (S)-malate hydro-lyase (fumarate-forming) (EC 4.2.1.2), encoded by EKY02824.1.
- CoA + 2-Oxoglutarate + 2 Oxidizedferredoxin -> CO2 + H+ + Succinyl-CoA + 2 Reducedferredoxin in the cytosol. 2-oxoglutarate:ferredoxin oxidoreductase (decarboxylating) (EC 1.2.7.3), encoded by EKY02974.1 or EKX97520.1 or EKY02973.1 or EKX97521.1 or EKY02975.1 or EKX97521.1.

Genes: EKX99850.1, EKY01994.1, EKX97271.1, EKX97272.1, EKY02824.1, EKY02974.1, EKX97520.1, EKY02973.1, EKX97521.1, EKY02975.1